PS_utrecht_gapfilled_RCH2-larabinose (NJPBioInfoProjects/bf768_final_project_psimiae_database): Terpenoid backbone biosynthesis
Organism: an organism or community that the file does not name
9 reactions.
The model file names no subsystems; reactions are grouped by the subsystem or pathway that their identifiers have in BiGG, VMH, KEGG or MetaCyc, so a group may be only a fragment of its pathway.

- 2 H+ + HMG-CoA + 2 NADH => Mevalonic acid + 2 NAD + CoA in the cytosol. (R)-Mevalonate:NAD+ oxidoreductase (CoA-acetylating) (EC 1.1.1.88), no gene assigned. Rhea 14834, 14836; KEGG R02081; MetaNetX MNXR141916, MNXR107303.
- Mevalonic acid + ATP => H+ + 5-phosphomevalonate + ADP in the cytosol. ATP:(R)-mevalonate 5-phosphotransferase (EC 2.7.1.36), no gene assigned. Rhea 17068; KEGG R02245; MetaNetX MNXR141925, MNXR101495.
- H+ + ATP + 5-phosphomevalonate => 5-diphosphomevalonate + ADP in the cytosol. ATP:(R)-5-phosphomevalonate phosphotransferase (EC 2.7.4.2), no gene assigned. Rhea 16344; KEGG R03245; MetaNetX MNXR103043.
- 5-diphosphomevalonate + ATP => Phosphate + Isopentenyldiphosphate + ADP + CO2 in the cytosol. ATP:(R)-5-diphosphomevalonate carboxy-lyase (adding ATP; isopentenyl-diphosphate-forming) (EC 4.1.1.33), no gene assigned. Rhea 23733, 23735; KEGG R01121; MetaNetX MNXR97776.
- 8 Isopentenyldiphosphate + Farnesyldiphosphate => Bactoprenyl diphosphate + 8 H+ + 8 PPi in the cytosol. Undecaprenyl diphosphate synthase (EC 2.5.1.31), no gene assigned. Rhea 27552; KEGG R06447.
- Geranyldiphosphate + Isopentenyldiphosphate => H+ + PPi + Farnesyldiphosphate in the cytosol. Geranyl-diphosphate:isopentenyl-diphosphate geranyltrans-transferase (EC 2.5.1.10), no gene assigned. Rhea 19364; KEGG R02003; MetaNetX MNXR99634.
- 4 Isopentenyldiphosphate + Farnesyldiphosphate => 4 H+ + 4 PPi + all-trans-Heptaprenyl diphosphate in the cytosol. (2E,6E)-farnesyl-diphosphate:isopentenyl-diphosphate farnesyltranstransferase (adding 4 isopentenyl units) (EC 2.5.1.30), no gene assigned. Rhea 27797, 20837; KEGG R09247; MetaNetX MNXR112684.
- DMAPP + Isopentenyldiphosphate => PPi + Geranyldiphosphate + H+ in the cytosol. Dimethylallyl-diphosphate:isopentenyl-diphosphate (EC 2.5.1.1), no gene assigned. Rhea 22411; KEGG R01658; MetaNetX MNXR97512.
- Isopentenyldiphosphate => DMAPP in the cytosol. Isopentenyl-diphosphate delta3-delta2-isomerase (EC 5.3.3.2), no gene assigned. Rhea 23287; KEGG R01123; MetaNetX MNXR100796.